A KEGG organism pathway
Organism: Streptomyces niveus (Prokaryotes > Bacteria > Actinomycetota > Streptomyces)
Projected from a reference pathway through KEGG orthologs, so not all of it need apply to this organism.

Reaction sequence 1
1. Pyruvate => (S)-2-Acetolactate. (S)-2-Acetolactate + CO2 <=> 2 Pyruvate (R00226, EC 2.2.1.6). Catalysed by acetolactate synthase I/II/III large subunit: BBN63_09170, BBN63_20720, BBN63_22890; acetolactate synthase I/III small subunit: BBN63_09165.
2. (S)-2-Acetolactate <=> 3-Hydroxy-3-methyl-2-oxobutanoic acid (R05071, EC 1.1.1.86). Catalysed by ketol-acid reductoisomerase: BBN63_09160.
3. 3-Hydroxy-3-methyl-2-oxobutanoic acid => (R)-2,3-Dihydroxy-3-methylbutanoate. (R)-2,3-Dihydroxy-3-methylbutanoate + NADP+ <=> 3-Hydroxy-3-methyl-2-oxobutanoic acid + NADPH + H+ (R04440, EC 1.1.1.86). Catalysed by ketol-acid reductoisomerase: BBN63_09160.
  Alternative to steps 2-3: (S)-2-Acetolactate => (R)-2,3-Dihydroxy-3-methylbutanoate. (R)-2,3-Dihydroxy-3-methylbutanoate + NADP+ <=> (S)-2-Acetolactate + NADPH + H+ (R04439, EC 1.1.1.86). Catalysed by ketol-acid reductoisomerase: BBN63_09160.
4. (R)-2,3-Dihydroxy-3-methylbutanoate => 3-Methyl-2-oxobutanoic acid. (R)-2,3-Dihydroxy-3-methylbutanoate <=> 3-Methyl-2-oxobutanoic acid + H2O (R04441, EC 4.2.1.9). Catalysed by dihydroxy-acid dehydratase: BBN63_14005.
5. 3-Methyl-2-oxobutanoic acid <=> L-Valine. L-Valine + 2-Oxoglutarate <=> 3-Methyl-2-oxobutanoic acid + L-Glutamate (R01214, EC 2.6.1.42). Catalysed by branched-chain amino acid aminotransferase: BBN63_09095, BBN63_29020.
6. New starting compound: 2-Oxobutanoate => (S)-2-Aceto-2-hydroxybutanoate. Pyruvate + 2-Oxobutanoate <=> (S)-2-Aceto-2-hydroxybutanoate + CO2 (R08648, EC 2.2.1.6). Catalysed by acetolactate synthase I/II/III large subunit: BBN63_09170, BBN63_20720, BBN63_22890; acetolactate synthase I/III small subunit: BBN63_09165.
7. (S)-2-Aceto-2-hydroxybutanoate <=> (R)-3-Hydroxy-3-methyl-2-oxopentanoate (R05069, EC 1.1.1.86). Catalysed by ketol-acid reductoisomerase: BBN63_09160.
8. (R)-3-Hydroxy-3-methyl-2-oxopentanoate => (R)-2,3-Dihydroxy-3-methylpentanoate. (R)-2,3-Dihydroxy-3-methylpentanoate + NADP+ <=> (R)-3-Hydroxy-3-methyl-2-oxopentanoate + NADPH + H+ (R05068, EC 1.1.1.86). Catalysed by ketol-acid reductoisomerase: BBN63_09160.
9. (R)-2,3-Dihydroxy-3-methylpentanoate => (S)-3-Methyl-2-oxopentanoic acid. (R)-2,3-Dihydroxy-3-methylpentanoate <=> (S)-3-Methyl-2-oxopentanoic acid + H2O (R05070, EC 4.2.1.9). Catalysed by dihydroxy-acid dehydratase: BBN63_14005.
10. (S)-3-Methyl-2-oxopentanoic acid <=> L-Isoleucine. L-Isoleucine + 2-Oxoglutarate <=> (S)-3-Methyl-2-oxopentanoic acid + L-Glutamate (R02199, EC 2.6.1.42). Catalysed by branched-chain amino acid aminotransferase: BBN63_09095, BBN63_29020.

Reaction sequence 2
1. L-Aspartate => 4-Phospho-L-aspartate. ATP + L-Aspartate <=> ADP + 4-Phospho-L-aspartate (R00480, EC 2.7.2.4). Catalysed by aspartate kinase: BBN63_14790.
2. 4-Phospho-L-aspartate => L-Aspartate 4-semialdehyde. L-Aspartate 4-semialdehyde + Orthophosphate + NADP+ <=> 4-Phospho-L-aspartate + NADPH + H+ (R02291, EC 1.2.1.11). Catalysed by aspartate-semialdehyde dehydrogenase: BBN63_14785, BBN63_23345.
3. L-Aspartate 4-semialdehyde => (2S,4S)-4-Hydroxy-2,3,4,5-tetrahydrodipicolinate. L-Aspartate 4-semialdehyde + Pyruvate <=> (2S,4S)-4-Hydroxy-2,3,4,5-tetrahydrodipicolinate + H2O (R10147, EC 4.3.3.7). Catalysed by 4-hydroxy-tetrahydrodipicolinate synthase: BBN63_01635, BBN63_08165, BBN63_16125, BBN63_29995.
4. (2S,4S)-4-Hydroxy-2,3,4,5-tetrahydrodipicolinate => 2,3,4,5-Tetrahydrodipicolinate. 2,3,4,5-Tetrahydrodipicolinate + NAD+ + H2O <=> (2S,4S)-4-Hydroxy-2,3,4,5-tetrahydrodipicolinate + NADH + H+ (R04198, EC 1.17.1.8). Catalysed by 4-hydroxy-tetrahydrodipicolinate reductase: BBN63_08195. Alternatively: 2,3,4,5-Tetrahydrodipicolinate + NADP+ + H2O <=> (2S,4S)-4-Hydroxy-2,3,4,5-tetrahydrodipicolinate + NADPH + H+ (R04199, EC 1.17.1.8). Catalysed by 4-hydroxy-tetrahydrodipicolinate reductase: BBN63_08195.
5. 2,3,4,5-Tetrahydrodipicolinate => N-Succinyl-2-L-amino-6-oxoheptanedioate. Succinyl-CoA + 2,3,4,5-Tetrahydrodipicolinate + H2O <=> CoA + N-Succinyl-2-L-amino-6-oxoheptanedioate (R04365, EC 2.3.1.117). Catalysed by 2,3,4,5-tetrahydropyridine-2,6-dicarboxylate N-succinyltransferase: BBN63_27025.
6. N-Succinyl-2-L-amino-6-oxoheptanedioate => N-Succinyl-LL-2,6-diaminoheptanedioate. N-Succinyl-LL-2,6-diaminoheptanedioate + 2-Oxoglutarate <=> N-Succinyl-2-L-amino-6-oxoheptanedioate + L-Glutamate (R04475, EC 2.6.1.17). Catalysed by acetylornithine/N-succinyldiaminopimelate aminotransferase: BBN63_28845; N-succinyldiaminopimelate aminotransferase: BBN63_15110.
7. N-Succinyl-LL-2,6-diaminoheptanedioate => LL-2,6-Diaminoheptanedioate. N-Succinyl-LL-2,6-diaminoheptanedioate + H2O <=> Succinate + LL-2,6-Diaminoheptanedioate (R02734, EC 3.5.1.18). Catalysed by succinyl-diaminopimelate desuccinylase: BBN63_11040.
8. LL-2,6-Diaminoheptanedioate <=> meso-2,6-Diaminoheptanedioate (R02735, EC 5.1.1.7). Catalysed by diaminopimelate epimerase: BBN63_07925.
9. meso-2,6-Diaminoheptanedioate => L-Lysine. meso-2,6-Diaminoheptanedioate <=> L-Lysine + CO2 (R00451, EC 4.1.1.20). Catalysed by diaminopimelate decarboxylase: BBN63_01180, BBN63_06800, BBN63_10100, BBN63_21315.

Reaction sequence 3
1. 5-Phospho-alpha-D-ribose 1-diphosphate => 1-(5-Phospho-D-ribosyl)-ATP. 1-(5-Phospho-D-ribosyl)-ATP + Diphosphate <=> ATP + 5-Phospho-alpha-D-ribose 1-diphosphate (R01071, EC 2.4.2.17). Catalysed by ATP phosphoribosyltransferase: BBN63_29570.
2. 1-(5-Phospho-D-ribosyl)-ATP => Phosphoribosyl-AMP. 1-(5-Phospho-D-ribosyl)-ATP + H2O <=> Phosphoribosyl-AMP + Diphosphate (R04035, EC 3.6.1.31). Catalysed by phosphoribosyl-ATP pyrophosphohydrolase: BBN63_29565.
3. Phosphoribosyl-AMP => 5-(5-Phospho-D-ribosylaminoformimino)-1-(5-phosphoribosyl)-imidazole-4-carboxamide. Phosphoribosyl-AMP + H2O <=> 5-(5-Phospho-D-ribosylaminoformimino)-1-(5-phosphoribosyl)-imidazole-4-carboxamide (R04037, EC 3.5.4.19). Catalysed by phosphoribosyl-AMP cyclohydrolase: BBN63_26390.
4. 5-(5-Phospho-D-ribosylaminoformimino)-1-(5-phosphoribosyl)-imidazole-4-carboxamide <=> N-(5'-Phospho-D-1'-ribulosylformimino)-5-amino-1-(5''-phospho-D-ribosyl)-4-imidazolecarboxamide (R04640, EC 5.3.1.16). Catalysed by phosphoribosyl isomerase A: BBN63_26340.
5. N-(5'-Phospho-D-1'-ribulosylformimino)-5-amino-1-(5''-phospho-D-ribosyl)-4-imidazolecarboxamide => D-erythro-1-(Imidazol-4-yl)glycerol 3-phosphate. N-(5'-Phospho-D-1'-ribulosylformimino)-5-amino-1-(5''-phospho-D-ribosyl)-4-imidazolecarboxamide + L-Glutamine <=> D-erythro-1-(Imidazol-4-yl)glycerol 3-phosphate + 1-(5'-Phosphoribosyl)-5-amino-4-imidazolecarboxamide + L-Glutamate (R04558, EC 4.3.2.10). Catalysed by imidazole glycerol-phosphate synthase subunit HisF: BBN63_26350; imidazole glycerol-phosphate synthase subunit HisH: BBN63_26335.
6. D-erythro-1-(Imidazol-4-yl)glycerol 3-phosphate => 3-(Imidazol-4-yl)-2-oxopropyl phosphate. D-erythro-1-(Imidazol-4-yl)glycerol 3-phosphate <=> 3-(Imidazol-4-yl)-2-oxopropyl phosphate + H2O (R03457, EC 4.2.1.19). Catalysed by imidazoleglycerol-phosphate dehydratase: BBN63_26330.
7. 3-(Imidazol-4-yl)-2-oxopropyl phosphate => L-Histidinol phosphate. L-Histidinol phosphate + 2-Oxoglutarate <=> 3-(Imidazol-4-yl)-2-oxopropyl phosphate + L-Glutamate (R03243, EC 2.6.1.9). Catalysed by histidinol-phosphate aminotransferase: BBN63_17025, BBN63_26325, BBN63_27185.
8. L-Histidinol phosphate => L-Histidinol. L-Histidinol phosphate + H2O <=> L-Histidinol + Orthophosphate (R03013, EC 3.1.3.15). Catalysed by histidinol-phosphatase: BBN63_10685.
9. L-Histidinol => L-Histidinal. L-Histidinol + NAD+ <=> L-Histidinal + NADH + H+ (R03012, EC 1.1.1.23). Catalysed by histidinol dehydrogenase: BBN63_26320.
10. L-Histidinal => L-Histidine. L-Histidinal + H2O + NAD+ <=> L-Histidine + NADH + H+ (R01163, EC 1.1.1.23). Catalysed by histidinol dehydrogenase: BBN63_26320.

Reaction sequence 4
1. Glycerone phosphate <=> D-Glyceraldehyde 3-phosphate. D-Glyceraldehyde 3-phosphate <=> Glycerone phosphate (R01015, EC 5.3.1.1). Catalysed by triosephosphate isomerase (TIM): BBN63_26835.
2. D-Glyceraldehyde 3-phosphate <=> 3-Phospho-D-glyceroyl phosphate. D-Glyceraldehyde 3-phosphate + Orthophosphate + NAD+ <=> 3-Phospho-D-glyceroyl phosphate + NADH + H+ (R01061, EC 1.2.1.12). Catalysed by glyceraldehyde 3-phosphate dehydrogenase (phosphorylating): BBN63_26825, BBN63_30775.
3. 3-Phospho-D-glyceroyl phosphate <=> 3-Phospho-D-glycerate. ATP + 3-Phospho-D-glycerate <=> ADP + 3-Phospho-D-glyceroyl phosphate (R01512, EC 2.7.2.3). Catalysed by phosphoglycerate kinase: BBN63_26830.
4. 3-Phospho-D-glycerate <=> 2-Phospho-D-glycerate. 2-Phospho-D-glycerate <=> 3-Phospho-D-glycerate (R01518, EC 5.4.2.11). Catalysed by 2,3-bisphosphoglycerate-dependent phosphoglycerate mutase: BBN63_18790, BBN63_32090; 2,3-bisphosphoglycerate-dependent phosphoglycerate mutase: BBN63_15460, BBN63_34270.
5. 2-Phospho-D-glycerate <=> Phosphoenolpyruvate. 2-Phospho-D-glycerate <=> Phosphoenolpyruvate + H2O (R00658, EC 4.2.1.11). Catalysed by enolase 1/2/3: BBN63_21165.
6. Phosphoenolpyruvate => Pyruvate. ATP + Pyruvate <=> ADP + Phosphoenolpyruvate (R00200, EC 2.7.1.40). Catalysed by pyruvate kinase: BBN63_09730, BBN63_26570.

Reaction sequence 5
1. L-Aspartate => 4-Phospho-L-aspartate. Reaction R00480 (BBN63_14790), as in step 1 of reaction sequence 2.
2. 4-Phospho-L-aspartate => L-Aspartate 4-semialdehyde. Reaction R02291 (BBN63_14785, BBN63_23345), as in step 2 of reaction sequence 2.
3. L-Aspartate 4-semialdehyde => L-Homoserine. L-Homoserine + NAD+ <=> L-Aspartate 4-semialdehyde + NADH + H+ (R01773, EC 1.1.1.3). Catalysed by homoserine dehydrogenase: BBN63_10095. Alternatively: L-Homoserine + NADP+ <=> L-Aspartate 4-semialdehyde + NADPH + H+ (R01775, EC 1.1.1.3). Catalysed by homoserine dehydrogenase: BBN63_10095.
4. L-Homoserine => O-Phospho-L-homoserine. ATP + L-Homoserine <=> ADP + O-Phospho-L-homoserine (R01771, EC 2.7.1.39). Catalysed by homoserine kinase: BBN63_10085.
5. O-Phospho-L-homoserine => L-Threonine. O-Phospho-L-homoserine + H2O <=> L-Threonine + Orthophosphate (R01466, EC 4.2.3.1). Catalysed by threonine synthase: BBN63_03820, BBN63_10090, BBN63_18995.

Reaction sequence 6
1. L-Glutamate => N-Acetyl-L-glutamate. Acetyl-CoA + L-Glutamate <=> CoA + N-Acetyl-L-glutamate (R00259, EC 2.3.1.1). Catalysed by amino-acid N-acetyltransferase: BBN63_14110; glutamate N-acetyltransferase / amino-acid N-acetyltransferase: BBN63_28835; N-acetylglutamate synthase: BBN63_11065.
2. N-Acetyl-L-glutamate => N-Acetyl-L-glutamate 5-phosphate. ATP + N-Acetyl-L-glutamate <=> ADP + N-Acetyl-L-glutamate 5-phosphate (R02649, EC 2.7.2.8). Catalysed by acetylglutamate kinase: BBN63_02695, BBN63_28840.
3. N-Acetyl-L-glutamate 5-phosphate => N-Acetyl-L-glutamate 5-semialdehyde. N-Acetyl-L-glutamate 5-semialdehyde + Orthophosphate + NADP+ <=> N-Acetyl-L-glutamate 5-phosphate + NADPH + H+ (R03443, EC 1.2.1.38). Catalysed by N-acetyl-gamma-glutamyl-phosphate reductase: BBN63_28830.
4. N-Acetyl-L-glutamate 5-semialdehyde => N-Acetylornithine. N-Acetylornithine + 2-Oxoglutarate <=> N-Acetyl-L-glutamate 5-semialdehyde + L-Glutamate (R02283, EC 2.6.1.11). Catalysed by acetylornithine/N-succinyldiaminopimelate aminotransferase: BBN63_28845.
5. N-Acetylornithine => L-Ornithine. N-Acetylornithine + L-Glutamate <=> L-Ornithine + N-Acetyl-L-glutamate (R02282, EC 2.3.1.35). Catalysed by glutamate N-acetyltransferase / amino-acid N-acetyltransferase: BBN63_28835.

Reaction sequence 7
1. D-Fructose 6-phosphate + D-Glyceraldehyde 3-phosphate <=> D-Erythrose 4-phosphate + D-Xylulose 5-phosphate (R01067, EC 2.2.1.1). Catalysed by transketolase: BBN63_05185, BBN63_26915.
2. D-Erythrose 4-phosphate + D-Fructose 6-phosphate <=> Sedoheptulose 7-phosphate + D-Glyceraldehyde 3-phosphate. Sedoheptulose 7-phosphate + D-Glyceraldehyde 3-phosphate <=> D-Erythrose 4-phosphate + D-Fructose 6-phosphate (R08575, EC 2.2.1.2). Catalysed by transaldolase: BBN63_09145, BBN63_26910.
3. Sedoheptulose 7-phosphate + D-Glyceraldehyde 3-phosphate <=> D-Ribose 5-phosphate + D-Xylulose 5-phosphate (R01641, EC 2.2.1.1). Catalysed by transketolase: BBN63_05185, BBN63_26915.
4. D-Xylulose 5-phosphate <=> D-Ribulose 5-phosphate. D-Ribulose 5-phosphate <=> D-Xylulose 5-phosphate (R01529, EC 5.1.3.1). Catalysed by ribulose-phosphate 3-epimerase: BBN63_29405.
5. D-Ribulose 5-phosphate <=> D-Ribose 5-phosphate. D-Ribose 5-phosphate <=> D-Ribulose 5-phosphate (R01056, EC 5.3.1.6). Catalysed by ribose 5-phosphate isomerase B: BBN63_23450, BBN63_33775.

Reaction sequence 8
1. 3-Phospho-D-glycerate <=> 3-Phosphonooxypyruvate. 3-Phospho-D-glycerate + NAD+ <=> 3-Phosphonooxypyruvate + NADH + H+ (R01513, EC 1.1.1.95). Catalysed by D-3-phosphoglycerate dehydrogenase / 2-oxoglutarate reductase: BBN63_09155, BBN63_23385.
2. 3-Phosphonooxypyruvate <=> O-Phospho-L-serine. O-Phospho-L-serine + 2-Oxoglutarate <=> 3-Phosphonooxypyruvate + L-Glutamate (R04173, EC 2.6.1.52). Catalysed by phosphoserine aminotransferase: BBN63_19355.
3. O-Phospho-L-serine => L-Serine. O-Phospho-L-serine + H2O <=> L-Serine + Orthophosphate (R00582, EC 3.1.3.3). Catalysed by phosphoserine phosphatase: BBN63_16950, BBN63_27465.

Reaction sequence 9
1. Oxaloacetate + Acetyl-CoA => Citrate. Citrate + CoA <=> Acetyl-CoA + H2O + Oxaloacetate (R00351, EC 2.3.3.1). Catalysed by citrate synthase: BBN63_19445, BBN63_23020.
2. Citrate => Isocitrate. Citrate <=> cis-Aconitate + H2O (R01325, EC 4.2.1.3). Catalysed by aconitate hydratase A / 2-methylisocitrate dehydratase: BBN63_06715. Then: Isocitrate <=> cis-Aconitate + H2O (R01900, EC 4.2.1.3). Catalysed by aconitate hydratase A / 2-methylisocitrate dehydratase: BBN63_06715. Alternatively: Citrate <=> Isocitrate (R01324, EC 4.2.1.3). Catalysed by aconitate hydratase A / 2-methylisocitrate dehydratase: BBN63_06715.
3. Isocitrate => 2-Oxoglutarate. Isocitrate + NADP+ <=> Oxalosuccinate + NADPH + H+ (R01899, EC 1.1.1.42). Catalysed by isocitrate dehydrogenase: BBN63_28880. Then: Oxalosuccinate <=> 2-Oxoglutarate + CO2 (R00268, EC 1.1.1.42). Catalysed by isocitrate dehydrogenase: BBN63_28880. Alternatively: Isocitrate + NADP+ <=> 2-Oxoglutarate + CO2 + NADPH + H+ (R00267, EC 1.1.1.42). Catalysed by isocitrate dehydrogenase: BBN63_28880.

Reaction sequence 10
1. L-Glutamate => L-Glutamyl 5-phosphate. ATP + L-Glutamate <=> ADP + L-Glutamyl 5-phosphate (R00239, EC 2.7.2.11). Catalysed by glutamate 5-kinase: BBN63_23755.
2. L-Glutamyl 5-phosphate => L-Glutamate 5-semialdehyde. L-Glutamate 5-semialdehyde + Orthophosphate + NADP+ <=> L-Glutamyl 5-phosphate + NADPH + H+ (R03313, EC 1.2.1.41). Catalysed by glutamate-5-semialdehyde dehydrogenase: BBN63_23765.
3. L-Glutamate 5-semialdehyde => (S)-1-Pyrroline-5-carboxylate. L-Glutamate 5-semialdehyde <=> (S)-1-Pyrroline-5-carboxylate + H2O (R03314). Non-enzymatic.
4. (S)-1-Pyrroline-5-carboxylate => L-Proline. L-Proline + NADP+ <=> (S)-1-Pyrroline-5-carboxylate + NADPH + H+ (R01251, EC 1.5.1.2). Catalysed by pyrroline-5-carboxylate reductase: BBN63_13965.

Reaction sequence 11
1. Carbamoyl phosphate + L-Ornithine => L-Citrulline. Carbamoyl phosphate + L-Ornithine <=> Orthophosphate + L-Citrulline (R01398, EC 2.1.3.3). Catalysed by ornithine carbamoyltransferase: BBN63_06940.
2. L-Citrulline + L-Aspartate => N-(L-Arginino)succinate. ATP + L-Citrulline + L-Aspartate <=> AMP + Diphosphate + N-(L-Arginino)succinate (R01954, EC 6.3.4.5). Catalysed by argininosuccinate synthase: BBN63_28870.
3. N-(L-Arginino)succinate => L-Arginine + Fumarate. N-(L-Arginino)succinate <=> Fumarate + L-Arginine (R01086, EC 4.3.2.1). Catalysed by argininosuccinate lyase: BBN63_28875.

Reaction sequence 12
1. L-Serine + L-Homocysteine => L-Cystathionine. L-Serine + L-Homocysteine <=> L-Cystathionine + H2O (R01290, EC 4.2.1.22). Catalysed by cystathionine beta-synthase: BBN63_06805, BBN63_21240.
2. L-Cystathionine => L-Cysteine. L-Cystathionine + H2O <=> L-Cysteine + Ammonia + 2-Oxobutanoate (R01001, EC 4.4.1.1). Catalysed by cystathionine gamma-lyase: BBN63_16965.

Reaction sequence 13 (genes listed for only part of it)
1. L-Aspartate => 4-Phospho-L-aspartate. Reaction R00480 (BBN63_14790), as in step 1 of reaction sequence 2.
2. 4-Phospho-L-aspartate => L-Aspartate 4-semialdehyde. Reaction R02291 (BBN63_14785, BBN63_23345), as in step 2 of reaction sequence 2.
3. L-Aspartate 4-semialdehyde => L-Homoserine. Reaction R01773 (BBN63_10095), as in step 3 of reaction sequence 5. Alternatively: Reaction R01775 (BBN63_10095), as in step 3 of reaction sequence 5.
4. L-Homoserine => O-Succinyl-L-homoserine. Reaction R01777. No gene is listed for this step.
5. O-Succinyl-L-homoserine => L-Cystathionine. O-Succinyl-L-homoserine + L-Cysteine <=> L-Cystathionine + Succinate (R03260, EC 2.5.1.48). Catalysed by cystathionine gamma-synthase: BBN63_11770.
6. From the product of step 3: L-Homoserine => O-Phospho-L-homoserine. Reaction R01771 (BBN63_10085), as in step 4 of reaction sequence 5.
7. O-Phospho-L-homoserine => L-Cystathionine. Reaction R13363. No gene is listed for this step.
8. L-Cystathionine => L-Homocysteine. L-Cystathionine + H2O <=> L-Homocysteine + Ammonia + Pyruvate (R01286, EC 4.4.1.13). Catalysed by cysteine-S-conjugate beta-lyase: BBN63_15070.
9. L-Homocysteine => L-Methionine. 5-Methyltetrahydrofolate + L-Homocysteine <=> Tetrahydrofolate + L-Methionine (R00946, EC 2.1.1.13). Catalysed by 5-methyltetrahydrofolate--homocysteine methyltransferase: BBN63_28280. Alternatively: 5-Methyltetrahydropteroyltri-L-glutamate + L-Homocysteine <=> Tetrahydropteroyltri-L-glutamate + L-Methionine (R04405, EC 2.1.1.14). Catalysed by 5-methyltetrahydropteroyltriglutamate--homocysteine methyltransferase: BBN63_02665.

Reaction sequence 14 (genes listed for only part of it)
1. Phosphoenolpyruvate + D-Erythrose 4-phosphate => 2-Dehydro-3-deoxy-D-arabino-heptonate 7-phosphate. Phosphoenolpyruvate + D-Erythrose 4-phosphate + H2O <=> 2-Dehydro-3-deoxy-D-arabino-heptonate 7-phosphate + Orthophosphate (R01826, EC 2.5.1.54). Catalysed by 3-deoxy-7-phosphoheptulonate synthase: BBN63_05575, BBN63_26000.
2. 2-Dehydro-3-deoxy-D-arabino-heptonate 7-phosphate => 3-Dehydroquinate. 2-Dehydro-3-deoxy-D-arabino-heptonate 7-phosphate <=> 3-Dehydroquinate + Orthophosphate (R03083, EC 4.2.3.4). Catalysed by 3-dehydroquinate synthase: BBN63_29265.
3. 3-Dehydroquinate => 3-Dehydroshikimate. 3-Dehydroquinate <=> 3-Dehydroshikimate + H2O (R03084, EC 4.2.1.10). Catalysed by 3-dehydroquinate dehydratase II: BBN63_29270.
4. 3-Dehydroshikimate => Shikimate. Reaction R02413. No gene is listed for this step.
5. Shikimate => Shikimate 3-phosphate. ATP + Shikimate <=> ADP + Shikimate 3-phosphate (R02412, EC 2.7.1.71). Catalysed by shikimate kinase: BBN63_29260.
6. Shikimate 3-phosphate => 5-O-(1-Carboxyvinyl)-3-phosphoshikimate. Phosphoenolpyruvate + Shikimate 3-phosphate <=> Orthophosphate + 5-O-(1-Carboxyvinyl)-3-phosphoshikimate (R03460, EC 2.5.1.19). Catalysed by 3-phosphoshikimate 1-carboxyvinyltransferase: BBN63_10665.
7. 5-O-(1-Carboxyvinyl)-3-phosphoshikimate => Chorismate. 5-O-(1-Carboxyvinyl)-3-phosphoshikimate <=> Chorismate + Orthophosphate (R01714, EC 4.2.3.5). Catalysed by chorismate synthase: BBN63_29255.

Reaction sequence 15
1. Chorismate => Anthranilate. Chorismate + Ammonia <=> Anthranilate + Pyruvate + H2O (R00985, EC 4.1.3.27). Catalysed by anthranilate synthase component I: BBN63_26395. Alternatively: Chorismate + L-Glutamine <=> Anthranilate + Pyruvate + L-Glutamate (R00986, EC 4.1.3.27). Catalysed by anthranilate synthase component I: BBN63_26395.
2. Anthranilate => N-(5-Phospho-D-ribosyl)anthranilate. N-(5-Phospho-D-ribosyl)anthranilate + Diphosphate <=> Anthranilate + 5-Phospho-alpha-D-ribose 1-diphosphate (R01073, EC 2.4.2.18). Catalysed by anthranilate phosphoribosyltransferase: BBN63_25875.
3. N-(5-Phospho-D-ribosyl)anthranilate <=> 1-(2-Carboxyphenylamino)-1-deoxy-D-ribulose 5-phosphate (R03509, EC 5.3.1.24). Catalysed by phosphoribosylanthranilate isomerase: BBN63_20165; phosphoribosyl isomerase A: BBN63_26340.
4. 1-(2-Carboxyphenylamino)-1-deoxy-D-ribulose 5-phosphate => Indoleglycerol phosphate. 1-(2-Carboxyphenylamino)-1-deoxy-D-ribulose 5-phosphate <=> Indoleglycerol phosphate + CO2 + H2O (R03508, EC 4.1.1.48). Catalysed by indole-3-glycerol phosphate synthase: BBN63_26415.
5. Indoleglycerol phosphate => L-Tryptophan. L-Serine + Indoleglycerol phosphate <=> L-Tryptophan + D-Glyceraldehyde 3-phosphate + H2O (R02722, EC 4.2.1.20). Catalysed by tryptophan synthase alpha chain: BBN63_26425; tryptophan synthase beta chain: BBN63_26420.

Reaction sequence 16
1. Chorismate <=> Prephenate (R01715, EC 5.4.99.5). Catalysed by chorismate mutase: BBN63_26545; chorismate mutase: BBN63_12505; chorismate mutase: BBN63_27730.
2. Prephenate => Phenylpyruvate. Prephenate <=> Phenylpyruvate + H2O + CO2 (R01373, EC 4.2.1.51). Catalysed by prephenate dehydratase: BBN63_17125.
3. Phenylpyruvate => L-Phenylalanine. L-Phenylalanine + 2-Oxoglutarate <=> Phenylpyruvate + L-Glutamate (R00694, EC 2.6.1.1, 2.6.1.9). Catalysed by aspartate aminotransferase: BBN63_00195, BBN63_13135; histidinol-phosphate aminotransferase: BBN63_17025, BBN63_26325, BBN63_27185.

Reaction sequence 17
1. Chorismate => Prephenate. Reaction R01715 (BBN63_26545, BBN63_12505, BBN63_27730), as in step 1 of reaction sequence 16.
2. Prephenate => 3-(4-Hydroxyphenyl)pyruvate. Prephenate + NAD+ <=> 3-(4-Hydroxyphenyl)pyruvate + CO2 + NADH + H+ (R01728, EC 1.3.1.12). Catalysed by prephenate dehydrogenase: BBN63_27735.
3. 3-(4-Hydroxyphenyl)pyruvate => L-Tyrosine. L-Tyrosine + 2-Oxoglutarate <=> 3-(4-Hydroxyphenyl)pyruvate + L-Glutamate (R00734, EC 2.6.1.1, 2.6.1.9). Catalysed by aspartate aminotransferase: BBN63_00195, BBN63_13135; histidinol-phosphate aminotransferase: BBN63_17025, BBN63_26325, BBN63_27185.

Reaction sequence 18 (genes listed for only part of it)
1. Pyruvate => (R)-2-Methylmalate. Reaction R07399. No gene is listed for this step.
2. (R)-2-Methylmalate => 2-Methylmaleate. (R)-2-Methylmalate <=> 2-Methylmaleate + H2O (R03896, EC 4.2.1.35). Catalysed by 3-isopropylmalate/(R)-2-methylmalate dehydratase large subunit: BBN63_08910; 3-isopropylmalate/(R)-2-methylmalate dehydratase small subunit: BBN63_08905.
3. 2-Methylmaleate => D-erythro-3-Methylmalate. 2-Methylmaleate + H2O <=> D-erythro-3-Methylmalate (R03898, EC 4.2.1.35). Catalysed by 3-isopropylmalate/(R)-2-methylmalate dehydratase large subunit: BBN63_08910; 3-isopropylmalate/(R)-2-methylmalate dehydratase small subunit: BBN63_08905.
4. D-erythro-3-Methylmalate => 2-Oxobutanoate. 2-Oxobutanoate + CO2 + NADH + H+ <=> D-erythro-3-Methylmalate + NAD+ (R00994, EC 1.1.1.85). Catalysed by 3-isopropylmalate dehydrogenase: BBN63_09100.

Reaction sequence 19 (genes listed for only part of it)
1. D-Ribulose 5-phosphate + Formaldehyde <=> D-arabino-Hex-3-ulose 6-phosphate. Reaction R05338. No gene is listed for this step.
2. D-arabino-Hex-3-ulose 6-phosphate <=> D-Fructose 6-phosphate. Reaction R05339. No gene is listed for this step.
3. D-Fructose 6-phosphate <=> D-Fructose 1,6-bisphosphate. ATP + D-Fructose 6-phosphate <=> ADP + D-Fructose 1,6-bisphosphate (R00756, EC 2.7.1.11). Catalysed by ATP-dependent phosphofructokinase / diphosphate-dependent phosphofructokinase: BBN63_09715, BBN63_25990, BBN63_30645.
4. D-Fructose 1,6-bisphosphate <=> D-Glyceraldehyde 3-phosphate. D-Fructose 1,6-bisphosphate <=> Glycerone phosphate + D-Glyceraldehyde 3-phosphate (R01068, EC 4.1.2.13). Catalysed by fructose-bisphosphate aldolase, class II: BBN63_03125, BBN63_15075, BBN63_18945.

Further reactions
  L-Threonine => 2-Oxobutanoate. L-Threonine <=> 2-Oxobutanoate + Ammonia (R00996, EC 4.3.1.19). Catalysed by threonine dehydratase: BBN63_09930, BBN63_11750, BBN63_15825.
  L-Methionine => S-Adenosyl-L-methionine. Orthophosphate + Diphosphate + S-Adenosyl-L-methionine <=> ATP + L-Methionine + H2O (R00177, EC 2.5.1.6). Catalysed by S-adenosylmethionine synthetase: BBN63_29360.
  L-Arginine => L-Ornithine + Urea. L-Arginine + H2O <=> L-Ornithine + Urea (R00551, EC 3.5.3.1). Catalysed by arginase: BBN63_05255.
  L-Arogenate => L-Phenylalanine. L-Arogenate <=> L-Phenylalanine + H2O + CO2 (R00691, EC 4.2.1.51). Catalysed by prephenate dehydratase: BBN63_17125.
  D-Ribose 5-phosphate => 5-Phospho-alpha-D-ribose 1-diphosphate. ATP + D-Ribose 5-phosphate <=> AMP + 5-Phospho-alpha-D-ribose 1-diphosphate (R01049, EC 2.7.6.1). Catalysed by ribose-phosphate pyrophosphokinase: BBN63_20965.
  L-Aspartate 4-semialdehyde => L-2,4-Diaminobutanoate. L-Glutamate + L-Aspartate 4-semialdehyde <=> 2-Oxoglutarate + L-2,4-Diaminobutanoate (R06977, EC 2.6.1.76). Catalysed by diaminobutyrate-2-oxoglutarate transaminase: BBN63_16020, BBN63_27160.
  3-Methyl-2-oxobutanoic acid => alpha-Isopropylmalate. alpha-Isopropylmalate + CoA <=> Acetyl-CoA + 3-Methyl-2-oxobutanoic acid + H2O (R01213, EC 2.3.3.13). Catalysed by 2-isopropylmalate synthase: BBN63_09085, BBN63_24000.
  alpha-Isopropylmalate => (2R,3S)-3-Isopropylmalate. (2R,3S)-3-Isopropylmalate <=> alpha-Isopropylmalate (R10170, EC 4.2.1.33). Catalysed by 3-isopropylmalate/(R)-2-methylmalate dehydratase large subunit: BBN63_08910; 3-isopropylmalate/(R)-2-methylmalate dehydratase small subunit: BBN63_08905.
  (2R,3S)-3-Isopropylmalate => 4-Methyl-2-oxopentanoate. (2R,3S)-3-Isopropylmalate + NAD+ <=> 4-Methyl-2-oxopentanoate + CO2 + NADH + H+ (R10052, EC 1.1.1.85). Catalysed by 3-isopropylmalate dehydrogenase: BBN63_09100.
  L-Aspartate <=> Oxaloacetate. L-Aspartate + 2-Oxoglutarate <=> Oxaloacetate + L-Glutamate (R00355, EC 2.6.1.1). Catalysed by aspartate aminotransferase: BBN63_00195, BBN63_13135.
  L-Aspartate => L-Asparagine. ATP + L-Aspartate + L-Glutamine + H2O <=> AMP + Diphosphate + L-Asparagine + L-Glutamate (R00578, EC 6.3.5.4). Catalysed by asparagine synthase (glutamine-hydrolysing): BBN63_17625.
  L-Glutamate => L-Glutamine. ATP + L-Glutamate + Ammonia <=> ADP + Orthophosphate + L-Glutamine (R00253, EC 6.3.1.2). Catalysed by glutamine synthetase: BBN63_15995, BBN63_25255, BBN63_25635, BBN63_28545.
  L-Glutamine => L-Glutamate. 2 L-Glutamate + NADP+ <=> L-Glutamine + 2-Oxoglutarate + NADPH + H+ (R00114, EC 1.4.1.13). Catalysed by glutamate synthase (NADPH) large chain: BBN63_26480; glutamate synthase (NADPH) small chain: gltD (BBN63_26485).
  L-Threonine <=> Glycine. L-Threonine <=> Glycine + Acetaldehyde (R00751, EC 4.1.2.48). Catalysed by threonine aldolase: BBN63_31295.
  Glycine <=> L-Serine. 5,10-Methylenetetrahydrofolate + Glycine + H2O <=> Tetrahydrofolate + L-Serine (R00945, EC 2.1.2.1). Catalysed by glycine hydroxymethyltransferase: BBN63_09400.
  L-Serine => Pyruvate. L-Serine <=> Pyruvate + Ammonia (R00220, EC 4.3.1.17, 4.3.1.19). Catalysed by L-serine dehydratase: BBN63_09405; threonine dehydratase: BBN63_09930, BBN63_11750, BBN63_15825.
  2-Oxoglutarate <=> L-Glutamate. L-Alanine + 2-Oxoglutarate <=> Pyruvate + L-Glutamate (R00258, EC 2.6.1.2). Catalysed by alanine-synthesizing transaminase: BBN63_11615.
  (S)-1-Pyrroline-5-carboxylate => L-Proline. L-Proline + NAD+ <=> (S)-1-Pyrroline-5-carboxylate + NADH + H+ (R01248, EC 1.5.1.2). Catalysed by pyrroline-5-carboxylate reductase: BBN63_13965.
  L-Histidinol => L-Histidine. L-Histidinol + 2 NAD+ + H2O <=> L-Histidine + 2 NADH + 2 H+ (R01158, EC 1.1.1.23). Catalysed by histidinol dehydrogenase: BBN63_26320.
  L-Leucine <=> 4-Methyl-2-oxopentanoate. L-Leucine + 2-Oxoglutarate <=> 4-Methyl-2-oxopentanoate + L-Glutamate (R01090, EC 2.6.1.42). Catalysed by branched-chain amino acid aminotransferase: BBN63_09095, BBN63_29020.

Name of this pathway: Biosynthesis of amino acids - Streptomyces niveus
KEGG pathway snw01230
Class: Pathway map

Modules complete in this genome
  Valine/isoleucine biosynthesis, pyruvate => valine / 2-oxobutanoate => isoleucine (M00019)
  Serine biosynthesis, glycerate-3P => serine (M00020)
  Histidine biosynthesis, PRPP => histidine (M00026)
  Ornithine biosynthesis, glutamate => ornithine (M00028)
  Ectoine biosynthesis, aspartate => ectoine (M00033)
  Cysteine biosynthesis, homocysteine + serine => cysteine (M00338)
  Citrate cycle, first carbon oxidation, oxaloacetate => 2-oxoglutarate (M00010)
  Glycolysis, core module involving three-carbon compounds (M00002)
  PRPP biosynthesis, ribose-5P => PRPP (M00005)
  Pentose phosphate pathway, non-oxidative phase, fructose-6P => ribose-5P (M00007)
  Proline biosynthesis, glutamate => proline (M00015)
  Lysine biosynthesis, succinyl-DAP pathway, aspartate => lysine (M00016)
  Threonine biosynthesis, aspartate => homoserine => threonine (M00018)
  Isoleucine biosynthesis, threonine => 2-oxobutanoate => isoleucine (M00570)
  Leucine biosynthesis, 2-oxoisovalerate => 2-oxoisocaproate (M00432)
  Arginine biosynthesis, ornithine => arginine (M00844)
